NP_bin_55_pep (JianfengLiu1/Biohydrogen_GEMs_iMeta): Transport of unknown mechanism
Organism: an organism or community that the file does not name
4 reactions.
The model file names no subsystems; reactions are grouped by the subsystem or pathway that their identifiers have in BiGG, VMH, KEGG or MetaCyc, so a group may be only a fragment of its pathway.

Boundary reactions, cytosol, both ways: 4-Aminobenzoate.
Boundary reactions, extracellular space, leaves the system: Hydroxylamine.
Boundary reactions, cytosol, leaves the system: Isobutyric acid.
Boundary reactions, extracellular space, both ways: Thiamin.